One subsystem of 1080_or_mb1_mdr_rdr_dp_mb2_lib_bz_fix (JorgeAEP/JorgeEspejel_MasterThesis), a genome-scale metabolic model of an organism or community that the file does not name: 13 reactions and 15 genes.
The model file names no subsystems; reactions are grouped by the subsystem or pathway that their identifiers have in BiGG, VMH, KEGG or MetaCyc, so a group may be only a fragment of its pathway.

- L-Alanine + Glyoxylate <=> Glycine + Pyruvate in the cytosol. Alanine glyoxylate aminotransferase  irreversible (EC 2.6.1.44), encoded by NOCFIE_00129.
- L-Serine + 5,6,7,8-Tetrahydrofolate <=> Glycine + H2O + 5,10-Methylenetetrahydrofolate in the cytosol. Glycine hydroxymethyltransferase, reversible (EC 2.1.2.1), encoded by NOCFIE_00477.
- Acetyl-CoA + Glycine <=> L-2-Amino-3-oxobutanoate + CoA in the cytosol. Glycine C-acetyltransferase (EC 2.3.1.29, 2.3.1.37), encoded by NOCFIE_03805.
- NADP+ + D-Serine <=> 2-Aminomalonate semialdehyde + H+ + NADPH in the cytosol. D-serine dehydrogenase, encoded by NOCFIE_03325.
- NADP+ + L-Serine <=> 2-Aminomalonate semialdehyde + H+ + NADPH in the cytosol. L-serine dehydrogenase (EC 1.1.1.276), encoded by NOCFIE_03325.
- L-Aspartate 4-semialdehyde + H+ + NADH => L-Homoserine + NAD+ in the cytosol. Homoserine dehydrogenase  NADH   irreversible (EC 1.1.1.3), encoded by NOCFIE_00421.
- 3-Phospho-D-glycerate + NAD+ => 3-Phosphohydroxypyruvate + H+ + NADH in the cytosol. Phosphoglycerate dehydrogenase (EC 1.1.1.95), encoded by NOCFIE_02694 or NOCFIE_03307.
- 3-Phosphohydroxypyruvate + L-Glutamate => 2-Oxoglutarate + O-Phospho-L-serine in the cytosol. Phosphoserine transaminase (EC 2.6.1.52), encoded by NOCFIE_02693.
- H2O + O-Phospho-L-serine => Phosphate + L-Serine in the cytosol. Phosphoserine phosphatase (L-serine) (EC 3.1.3.3), encoded by NOCFIE_03779.
- L-Serine => Ammonium + Pyruvate in the cytosol. L-serine deaminase (EC 4.3.1.15, 4.3.1.17, 4.3.1.19), encoded by NOCFIE_02266.
- H2O + O2 + Sarcosine => Formaldehyde + Glycine + Hydrogen peroxide in the cytosol. Sarcosine oxidase (EC 1.5.3.1), encoded by NOCFIE_00120 or NOCFIE_00853.
- D-Serine => Ammonium + Pyruvate in the cytosol. D-serine deaminase (EC 4.3.1.18), encoded by NOCFIE_01456.
- NAD+ + L-Threonine => L-2-Amino-3-oxobutanoate + H+ + NADH in the cytosol. L-threonine dehydrogenase (EC 1.1.1.103), encoded by NOCFIE_01434 or NOCFIE_03806.

Subsystem: Glycine and Serine Metabolism